Fatty acid biosynthesis (even-chain) in Homo sapiens
Subsystem of Generic genome-scale metabolic model of Homo sapiens (saracardoso/Metabolic_Models), a genome-scale metabolic model of Homo sapiens. It holds 30 reactions and 6 genes.

1. HMR_2152, EC 2.3.1.85, 2.3.1.179
   acetyl-[ACP] + H+ + malonyl-[ACP] => [ACP] + acetoacetyl-[ACP] + CO2  (cytosol)
   Genes: OXSM or FASN
   Evidence: PMID 11750882, 4452359, 6137188, 7567999, 7834997, 8962082
   KEGG R04355; MetaNetX MNXR100912

2. HMR_2153, EC 2.3.1.85, 2.3.1.86, 1.1.1.100
   acetoacetyl-[ACP] + H+ + NADPH => (R)-3-hydroxybutanoyl-[ACP] + NADP+  (cytosol)
   Genes: FASN
   Evidence: PMID 11750882, 4452359, 6137188, 7567999, 7834997, 8962082
   KEGG R04533; MetaNetX MNXR94951

3. HMR_2154, EC 2.3.1.85, 4.2.1.59
   (R)-3-hydroxybutanoyl-[ACP] => but-2-enoyl-[ACP] + H2O  (cytosol)
   Genes: FASN
   Evidence: PMID 6137188, 8962082
   KEGG R04428; MetaNetX MNXR94886

4. HMR_2155, EC 2.1.3.85, 1.3.1.39
   but-2-enoyl-[ACP] + H+ + NADPH => butyryl-[ACP] + NADP+  (cytosol)
   Genes: PECR or MECR or FASN
   KEGG R04430; MetaNetX MNXR108884

5. HMR_2156, EC 2.3.1.85, 2.3.1.41, 2.3.1.179
   butyryl-[ACP] + H+ + malonyl-[ACP] => [ACP] + 3-oxohexanoyl-[ACP] + CO2  (cytosol)
   Genes: OXSM or FASN
   Evidence: PMID 11750882, 4452359, 6137188, 7567999, 7834997, 8962082
   KEGG R04952; MetaNetX MNXR109245

6. HMR_2157, EC 2.3.1.85, 2.3.1.86, 1.1.1.100
   3-oxohexanoyl-[ACP] + H+ + NADPH => D-3-hydroxyhexanoyl-[ACP] + NADP+  (cytosol)
   Genes: FASN
   Evidence: PMID 11750882, 4452359, 6137188, 7567999, 7834997, 8962082
   KEGG R04953; MetaNetX MNXR94952

7. HMR_2158, EC 2.3.1.85, 4.2.1.59
   D-3-hydroxyhexanoyl-[ACP] => (2E)-hexenoyl-[ACP] + H2O  (cytosol)
   Genes: FASN
   Evidence: PMID 7567999
   KEGG R04954; MetaNetX MNXR94887

8. HMR_2159, EC 2.3.1.85, 1.3.1.39
   (2E)-hexenoyl-[ACP] + H+ + NADPH => hexanoyl-[ACP] + NADP+  (cytosol)
   Genes: FASN
   Evidence: PMID 7567999
   KEGG R04956; MetaNetX MNXR109247

9. HMR_2160, EC 2.3.1.85, 2.3.1.41, 2.3.1.179
   H+ + hexanoyl-[ACP] + malonyl-[ACP] => [ACP] + 3-oxooctanoyl-[ACP] + CO2  (cytosol)
   Genes: OXSM or FASN
   Evidence: PMID 11750882, 4452359, 6137188, 7567999, 7834997, 8962082
   KEGG R04957; MetaNetX MNXR109248

10. HMR_2161, EC 2.3.1.85, 2.3.1.86, 1.1.1.100
   3-oxooctanoyl-[ACP] + H+ + NADPH => (R)-3-hydroxyoctanoyl-[ACP] + NADP+  (cytosol)
   Genes: FASN
   Evidence: PMID 11750882, 4452359, 6137188, 7567999, 7834997, 8962082
   KEGG R04536; MetaNetX MNXR94953

11. HMR_2162, EC 2.3.1.85, 4.2.1.59
   (R)-3-hydroxyoctanoyl-[ACP] => (2E)-octenoyl-[ACP] + H2O  (cytosol)
   Genes: FASN
   Evidence: PMID 7567999
   KEGG R04537; MetaNetX MNXR94888

12. HMR_2163, EC 2.3.1.85, 1.3.1.39
   (2E)-octenoyl-[ACP] + H+ + NADPH => NADP+ + octanoyl-[ACP]  (cytosol)
   Genes: FASN
   Evidence: PMID 7567999
   KEGG R04959; MetaNetX MNXR109250

13. HMR_2164, EC 2.3.1.85, 2.3.1.41, 2.3.1.179
   H+ + malonyl-[ACP] + octanoyl-[ACP] => [ACP] + 3-oxodecanoyl-[ACP] + CO2  (cytosol)
   Genes: OXSM or FASN
   Evidence: PMID 11750882, 4452359, 6137188, 7567999, 7834997, 8962082
   KEGG R04960; MetaNetX MNXR109251

14. HMR_2165, EC 2.3.1.85, 2.3.1.86, 1.1.1.100
   3-oxodecanoyl-[ACP] + H+ + NADPH => (R)-3-hydroxydecanoyl-[ACP] + NADP+  (cytosol)
   Genes: FASN
   Evidence: PMID 11750882, 4452359, 6137188, 7567999, 7834997, 8962082
   KEGG R04534; MetaNetX MNXR94941

15. HMR_2166, EC 2.3.1.85, 4.2.1.59
   (R)-3-hydroxydecanoyl-[ACP] => (2E)-decenoyl-[ACP] + H2O  (cytosol)
   Genes: FASN
   Evidence: PMID 7567999
   KEGG R04535; MetaNetX MNXR94876

16. HMR_2167, EC 2.3.1.85, 1.3.1.39
   (2E)-decenoyl-[ACP] + H+ + NADPH => decanoyl-[ACP] + NADP+  (cytosol)
   Genes: FASN
   Evidence: PMID 7567999
   KEGG R04962; MetaNetX MNXR109253

17. HMR_2168, EC 2.3.1.85, 2.3.1.41, 2.3.1.179
   decanoyl-[ACP] + H+ + malonyl-[ACP] => [ACP] + 3-oxododecanoyl-[ACP] + CO2  (cytosol)
   Genes: OXSM or FASN
   Evidence: PMID 11750882, 4452359, 6137188, 7567999, 7834997, 8962082
   KEGG R04963; MetaNetX MNXR109254

18. HMR_2169, EC 2.3.1.85, 2.3.1.86, 1.1.1.100
   3-oxododecanoyl-[ACP] + H+ + NADPH => D-3-hydroxydodecanoyl-[ACP] + NADP+  (cytosol)
   Genes: FASN
   Evidence: PMID 11750882, 4452359, 6137188, 7567999, 7834997, 8962082
   KEGG R04964; MetaNetX MNXR94942

19. HMR_2170, EC 2.3.1.85, 4.2.1.59
   D-3-hydroxydodecanoyl-[ACP] => (2E)-dodecenoyl-[ACP] + H2O  (cytosol)
   Genes: FASN
   Evidence: PMID 7567999
   KEGG R04965; MetaNetX MNXR94877

20. HMR_2171, EC 2.3.1.85, 1.3.1.39
   (2E)-dodecenoyl-[ACP] + H+ + NADPH => dodecanoyl-[ACP] + NADP+  (cytosol)
   Genes: FASN
   Evidence: PMID 7567999
   KEGG R04725; MetaNetX MNXR109081

21. HMR_2173, EC 2.3.1.85, 2.3.1.41, 2.3.1.179
   dodecanoyl-[ACP] + H+ + malonyl-[ACP] => [ACP] + 3-oxotetradecanoyl-[ACP] + CO2  (cytosol)
   Genes: OXSM or FASN
   Evidence: PMID 11750882, 4452359, 6137188, 7567999, 7834997, 8962082
   KEGG R04726; MetaNetX MNXR109082

22. HMR_2174, EC 2.3.1.85, 2.3.1.86, 1.1.1.100
   3-oxotetradecanoyl-[ACP] + H+ + NADPH => HMA + NADP+  (cytosol)
   Genes: FASN
   Evidence: PMID 11750882, 4452359, 6137188, 7567999, 7834997, 8962082
   KEGG R04566; MetaNetX MNXR94944

23. HMR_2175, EC 2.3.1.85, 4.2.1.59
   HMA => (2E)-tetradecenoyl-[ACP] + H2O  (cytosol)
   Genes: FASN
   Evidence: PMID 7567999
   KEGG R04568; MetaNetX MNXR94879

24. HMR_2176, EC 2.3.1.85, 1.3.1.39
   (2E)-tetradecenoyl-[ACP] + H+ + NADPH => NADP+ + tetradecanoyl-[ACP]  (cytosol)
   Genes: FASN
   Evidence: PMID 7567999
   KEGG R04967; MetaNetX MNXR109256

25. HMR_2178, EC 2.3.1.85, 2.3.1.41, 2.3.1.179
   H+ + malonyl-[ACP] + tetradecanoyl-[ACP] => [ACP] + 3-oxohexadecanoyl-[ACP] + CO2  (cytosol)
   Genes: OXSM or FASN
   Evidence: PMID 11750882, 4452359, 6137188, 7567999, 7834997, 8962082
   KEGG R04968; MetaNetX MNXR109257

26. HMR_2179, EC 2.3.1.85, 2.3.1.86, 1.1.1.100
   3-oxohexadecanoyl-[ACP] + H+ + NADPH => (R)-3-hydroxypalmitoyl-[ACP] + NADP+  (cytosol)
   Genes: FASN
   Evidence: PMID 11750882, 4452359, 6137188, 7567999, 7834997, 8962082
   KEGG R04543; MetaNetX MNXR94946

27. HMR_2180, EC 2.3.1.85, 4.2.1.59
   (R)-3-hydroxypalmitoyl-[ACP] => (2E)-hexadecenoyl-[ACP] + H2O  (cytosol)
   Genes: FASN
   Evidence: PMID 7567999
   KEGG R04544; MetaNetX MNXR94881

28. HMR_2181, EC 2.3.1.85, 1.3.1.39
   (2E)-hexadecenoyl-[ACP] + H+ + NADPH => hexadecanoyl-[ACP] + NADP+  (cytosol)
   Genes: FASN
   Evidence: PMID 7567999
   KEGG R04970; MetaNetX MNXR109259

29. HMR_4156, EC 6.4.1.2
   acetyl-CoA + ATP + HCO3- => ADP + H+ + malonyl-CoA + Pi  (cytosol)
   Genes: ACACB or ACACA
   Evidence: PMID 7732023, 16854592, 18455495, 10677481, 16721829, 17126822, 235695, 24055, 6116153, 6116159, 6116163, 6138355, 7732023, 9099716
   KEGG R00742; MetaNetX MNXR95219

30. HMR_4295, EC 6.4.1.2
   acetyl-CoA + ATP + HCO3- => ADP + H+ + malonyl-CoA + Pi  (mitochondria)
   Genes: ACACB
   Evidence: PMID 10677481, 16721829, 17126822, 235695, 24055, 6116153, 6116159, 6116163, 6138355, 7732023, 9099716
   KEGG R00742; MetaNetX MNXR95219

Genes: OXSM, FASN, PECR, MECR, ACACB, ACACA